Pathway: Biosynthesis of cofactors - Thiothrix unzii (part 1 of 2)
KEGG pathway tun01240
Organism: Thiothrix unzii (Prokaryotes > Bacteria > other Gammaproteobacteria > Thiothrix)
Projected from a reference pathway through KEGG orthologs, so not all of it need apply to this organism.
Only part of this genome's gene assignments is listed here.
Class: Pathway map

Heme biosynthesis, plants and bacteria, glutamate => heme (module M00121, complete in this genome):
1) L-Glutamate => L-Glutamyl-tRNA(Glu). tRNA(Glu) + L-Glutamate + ATP <=> L-Glutamyl-tRNA(Glu) + Diphosphate + AMP (R05578, EC 6.1.1.17). Catalysed by glutamyl-tRNA synthetase: gltX (J9260_11445).
2) L-Glutamyl-tRNA(Glu) => (S)-4-Amino-5-oxopentanoate. L-Glutamyl-tRNA(Glu) + NADPH + H+ <=> (S)-4-Amino-5-oxopentanoate + tRNA(Glu) + NADP+ (R04109, EC 1.2.1.70). Catalysed by glutamyl-tRNA reductase: J9260_10475.
3) (S)-4-Amino-5-oxopentanoate => 5-Aminolevulinate. 5-Aminolevulinate <=> (S)-4-Amino-5-oxopentanoate (R02272, EC 5.4.3.8). Catalysed by glutamate-1-semialdehyde 2,1-aminomutase: hemL (J9260_14540).
4) 5-Aminolevulinate => Porphobilinogen. 2 5-Aminolevulinate <=> Porphobilinogen + 2 H2O (R00036, EC 4.2.1.24). Catalysed by porphobilinogen synthase: hemB (J9260_07070).
5) Porphobilinogen => Hydroxymethylbilane. 4 Porphobilinogen + H2O <=> Hydroxymethylbilane + 4 Ammonia (R00084, EC 2.5.1.61). Catalysed by hydroxymethylbilane synthase: hemC (J9260_15780).
6) Hydroxymethylbilane => Uroporphyrinogen III. Hydroxymethylbilane <=> Uroporphyrinogen III + H2O (R03165, EC 4.2.1.75). Catalysed by uroporphyrinogen-III synthase: J9260_15785.
7) Uroporphyrinogen III => Coproporphyrinogen III. Uroporphyrinogen III <=> Coproporphyrinogen III + 4 CO2 (R03197, EC 4.1.1.37). Catalysed by uroporphyrinogen decarboxylase: hemE (J9260_11915).
8) Coproporphyrinogen III => Protoporphyrinogen IX. Coproporphyrinogen III + Oxygen <=> Protoporphyrinogen IX + 2 CO2 + 2 H2O (R03220, EC 1.3.3.3). Catalysed by coproporphyrinogen III oxidase: hemF (J9260_16115). Alternatively: Coproporphyrinogen III + 2 S-Adenosyl-L-methionine <=> Protoporphyrinogen IX + 2 CO2 + 2 L-Methionine + 2 5'-Deoxyadenosine (R06895, EC 1.3.98.3). Catalysed by oxygen-independent coproporphyrinogen III oxidase: hemN (J9260_04155).
9) Protoporphyrinogen IX => Protoporphyrin. Protoporphyrinogen IX + 3 Acceptor <=> Protoporphyrin + 3 Reduced acceptor (R12605, EC 1.3.99.-). Catalysed by protoporphyrinogen IX oxidase: hemJ (J9260_12785).
10) Protoporphyrin => Heme. Protoporphyrin + Fe2+ <=> Heme + 2 H+ (R00310, EC 4.98.1.1). Catalysed by protoporphyrin/coproporphyrin ferrochelatase: J9260_17725.

Pimeloyl-ACP biosynthesis, BioC-BioH pathway, malonyl-ACP => pimeloyl-ACP (module M00572, complete in this genome):
1) Malonyl-[acyl-carrier protein] => Malonyl-[acp] methyl ester. S-Adenosyl-L-methionine + Malonyl-[acyl-carrier protein] <=> S-Adenosyl-L-homocysteine + Malonyl-[acp] methyl ester (R09543, EC 2.1.1.197). Catalysed by malonyl-CoA O-methyltransferase: bioC (J9260_13100).
2) Malonyl-[acp] methyl ester => 3-Ketoglutaryl-[acp] methyl ester. Malonyl-[acp] methyl ester + Malonyl-[acyl-carrier protein] <=> 3-Ketoglutaryl-[acp] methyl ester + CO2 + Acyl-carrier protein (R10115, EC 2.3.1.179). Catalysed by 3-oxoacyl-[acyl-carrier-protein] synthase II: fabF (J9260_08000).
3) 3-Ketoglutaryl-[acp] methyl ester => 3-Hydroxyglutaryl-[acp] methyl ester. 3-Ketoglutaryl-[acp] methyl ester + NADPH + H+ <=> 3-Hydroxyglutaryl-[acp] methyl ester + NADP+ (R10116, EC 1.1.1.100). Catalysed by 3-oxoacyl-[acyl-carrier protein] reductase: fabG (J9260_08010).
4) 3-Hydroxyglutaryl-[acp] methyl ester => Enoylglutaryl-[acp] methyl ester. 3-Hydroxyglutaryl-[acp] methyl ester <=> Enoylglutaryl-[acp] methyl ester + H2O (R10117, EC 4.2.1.59). Catalysed by 3-hydroxyacyl-[acyl-carrier-protein] dehydratase: fabZ (J9260_09455).
5) Enoylglutaryl-[acp] methyl ester => Glutaryl-[acp] methyl ester. Enoylglutaryl-[acp] methyl ester + NADPH + H+ <=> Glutaryl-[acp] methyl ester + NADP+ (R10118, EC 1.3.1.10). Catalysed by enoyl-[acyl-carrier protein] reductase I: J9260_02980.
6) Glutaryl-[acp] methyl ester => 3-Ketopimeloyl-[acp] methyl ester. Glutaryl-[acp] methyl ester + Malonyl-[acyl-carrier protein] <=> 3-Ketopimeloyl-[acp] methyl ester + CO2 + Acyl-carrier protein (R10119, EC 2.3.1.179). Catalysed by 3-oxoacyl-[acyl-carrier-protein] synthase II: fabF.
7) 3-Ketopimeloyl-[acp] methyl ester => 3-Hydroxypimeloyl-[acp] methyl ester. 3-Ketopimeloyl-[acp] methyl ester + NADPH + H+ <=> 3-Hydroxypimeloyl-[acp] methyl ester + NADP+ (R10120, EC 1.1.1.100). Catalysed by 3-oxoacyl-[acyl-carrier protein] reductase: fabG.
8) 3-Hydroxypimeloyl-[acp] methyl ester => Enoylpimeloyl-[acp] methyl ester. 3-Hydroxypimeloyl-[acp] methyl ester <=> Enoylpimeloyl-[acp] methyl ester + H2O (R10121, EC 4.2.1.59). Catalysed by 3-hydroxyacyl-[acyl-carrier-protein] dehydratase: fabZ.
9) Enoylpimeloyl-[acp] methyl ester => Pimeloyl-[acyl-carrier protein] methyl ester. Enoylpimeloyl-[acp] methyl ester + NADPH + H+ <=> Pimeloyl-[acyl-carrier protein] methyl ester + NADP+ (R10122, EC 1.3.1.10). Catalysed by enoyl-[acyl-carrier protein] reductase I: J9260_02980.
10) Pimeloyl-[acyl-carrier protein] methyl ester => Pimeloyl-[acyl-carrier protein]. Pimeloyl-[acyl-carrier protein] methyl ester + H2O <=> Pimeloyl-[acyl-carrier protein] + Methanol (R09725, EC 3.1.1.85). Catalysed by pimeloyl-[acyl-carrier protein] methyl ester esterase: bioH (J9260_13105).

Riboflavin biosynthesis, plants and bacteria, GTP => riboflavin/FMN/FAD (module M00125, complete in this genome):
1) GTP => 2,5-Diamino-6-(5-phospho-D-ribosylamino)pyrimidin-4(3H)-one. GTP + 4 H2O <=> Formate + 2,5-Diamino-6-(5-phospho-D-ribosylamino)pyrimidin-4(3H)-one + 2 Orthophosphate (R00425, EC 3.5.4.25). Catalysed by 3,4-dihydroxy 2-butanone 4-phosphate synthase / GTP cyclohydrolase II: ribB (J9260_05485).
2) 2,5-Diamino-6-(5-phospho-D-ribosylamino)pyrimidin-4(3H)-one => 5-Amino-6-(5'-phosphoribosylamino)uracil. 2,5-Diamino-6-(5-phospho-D-ribosylamino)pyrimidin-4(3H)-one + H2O <=> 5-Amino-6-(5'-phosphoribosylamino)uracil + Ammonia (R03459, EC 3.5.4.26). Catalysed by diaminohydroxyphosphoribosylaminopyrimidine deaminase / 5-amino-6-(5-phosphoribosylamino)uracil reductase: ribD (J9260_08625).
3) 5-Amino-6-(5'-phosphoribosylamino)uracil => 5-Amino-6-(5'-phospho-D-ribitylamino)uracil. 5-Amino-6-(5'-phospho-D-ribitylamino)uracil + NADP+ <=> 5-Amino-6-(5'-phosphoribosylamino)uracil + NADPH + H+ (R03458, EC 1.1.1.193). Catalysed by diaminohydroxyphosphoribosylaminopyrimidine deaminase / 5-amino-6-(5-phosphoribosylamino)uracil reductase: ribD.
4) 5-Amino-6-(5'-phospho-D-ribitylamino)uracil => 5-Amino-6-(1-D-ribitylamino)uracil. 5-Amino-6-(5'-phospho-D-ribitylamino)uracil + H2O <=> 5-Amino-6-(1-D-ribitylamino)uracil + Orthophosphate (R07280, EC 3.1.3.104). Catalysed by FMN hydrolase / 5-amino-6-(5-phospho-D-ribitylamino)uracil phosphatase: J9260_14450.
5) New starting compound: D-Ribulose 5-phosphate => L-3,4-Dihydroxybutan-2-one 4-phosphate. D-Ribulose 5-phosphate <=> L-3,4-Dihydroxybutan-2-one 4-phosphate + Formate (R07281, EC 4.1.99.12). Catalysed by 3,4-dihydroxy 2-butanone 4-phosphate synthase / GTP cyclohydrolase II: ribB.
6) 5-Amino-6-(1-D-ribitylamino)uracil + L-3,4-Dihydroxybutan-2-one 4-phosphate => 6,7-Dimethyl-8-(D-ribityl)lumazine. 5-Amino-6-(1-D-ribitylamino)uracil + L-3,4-Dihydroxybutan-2-one 4-phosphate <=> 6,7-Dimethyl-8-(D-ribityl)lumazine + 2 H2O + Orthophosphate (R04457, EC 2.5.1.78). Catalysed by 6,7-dimethyl-8-ribityllumazine synthase: ribE (J9260_05490).
7) 6,7-Dimethyl-8-(D-ribityl)lumazine => Riboflavin. 2 6,7-Dimethyl-8-(D-ribityl)lumazine <=> Riboflavin + 5-Amino-6-(1-D-ribitylamino)uracil (R00066, EC 2.5.1.9). Catalysed by riboflavin synthase: J9260_08610.
8) Riboflavin => FMN. ATP + Riboflavin <=> ADP + FMN (R00549, EC 2.7.1.26). Catalysed by riboflavin kinase / FMN adenylyltransferase: ribF (J9260_16145).
9) FMN => FAD. ATP + FMN <=> Diphosphate + FAD (R00161, EC 2.7.7.2). Catalysed by riboflavin kinase / FMN adenylyltransferase: ribF.

Ubiquinone biosynthesis, prokaryotes, chorismate (+ polyprenyl-PP) => ubiquinol (module M00117, complete in this genome):
1) Chorismate <=> 4-Hydroxybenzoate. 4-Hydroxybenzoate + Pyruvate <=> Chorismate (R01302, EC 4.1.3.40). Catalysed by chorismate lyase / 3-hydroxybenzoate synthase: J9260_13960.
2) 4-Hydroxybenzoate + all-trans-Polyprenyl diphosphate => 4-Hydroxy-3-polyprenylbenzoate. all-trans-Polyprenyl diphosphate + 4-Hydroxybenzoate <=> 4-Hydroxy-3-polyprenylbenzoate + Diphosphate (R05000, EC 2.5.1.39). Catalysed by 4-hydroxybenzoate polyprenyltransferase: ubiA (J9260_15825).
3) 4-Hydroxy-3-polyprenylbenzoate => 2-Polyprenylphenol. 2-Polyprenylphenol + CO2 <=> 4-Hydroxy-3-polyprenylbenzoate (R04985, EC 4.1.1.98). Catalysed by 4-hydroxy-3-polyprenylbenzoate decarboxylase: ubiD (J9260_16875); flavin prenyltransferase: J9260_02610.
4) 2-Polyprenylphenol => 2-Polyprenyl-6-hydroxyphenol. 2-Polyprenylphenol + NADPH + H+ + Oxygen <=> 2-Polyprenyl-6-hydroxyphenol + NADP+ + H2O (R08768, EC 1.14.13.240). Catalysed by 2-polyprenylphenol 6-hydroxylase: J9260_13510.
5) 2-Polyprenyl-6-hydroxyphenol => 2-Polyprenyl-6-methoxyphenol. 2-Polyprenyl-6-hydroxyphenol + S-Adenosyl-L-methionine <=> 2-Polyprenyl-6-methoxyphenol + S-Adenosyl-L-homocysteine (R08769, EC 2.1.1.222). Catalysed by 2-polyprenyl-6-hydroxyphenyl methylase / 3-demethylubiquinone-9 3-methyltransferase: ubiG (J9260_08470), J9260_17520.
6) 2-Polyprenyl-6-methoxyphenol => 2-Methoxy-6-all-trans-polyprenyl-1,4-benzoquinol. 2-Polyprenyl-6-methoxyphenol + Oxygen <=> 2-Methoxy-6-all-trans-polyprenyl-1,4-benzoquinol + H2O (R12658, EC 1.14.13.-). Catalysed by 2-octaprenyl-6-methoxyphenol hydroxylase: ubiH (J9260_13055).
7) 2-Methoxy-6-all-trans-polyprenyl-1,4-benzoquinol => 5-Methoxy-2-methyl-3-(all-trans-polyprenyl)benzene-1,4-diol. S-Adenosyl-L-methionine + 2-Methoxy-6-all-trans-polyprenyl-1,4-benzoquinol <=> S-Adenosyl-L-homocysteine + 5-Methoxy-2-methyl-3-(all-trans-polyprenyl)benzene-1,4-diol (R09737, EC 2.1.1.201). Catalysed by demethylmenaquinone methyltransferase / 2-methoxy-6-polyprenyl-1,4-benzoquinol methylase: ubiE (J9260_17480).
8) 5-Methoxy-2-methyl-3-(all-trans-polyprenyl)benzene-1,4-diol => 3-Demethylubiquinol. 5-Methoxy-2-methyl-3-(all-trans-polyprenyl)benzene-1,4-diol + Reduced acceptor + Oxygen <=> 3-Demethylubiquinol + Acceptor + H2O (R12067, EC 1.14.99.60). Catalysed by 3-demethoxyubiquinol 3-hydroxylase: coq7 (J9260_00165).
9) 3-Demethylubiquinol => Ubiquinol. S-Adenosyl-L-methionine + 3-Demethylubiquinol <=> S-Adenosyl-L-homocysteine + Ubiquinol (R12657, EC 2.1.1.64). Catalysed by 2-polyprenyl-6-hydroxyphenyl methylase / 3-demethylubiquinone-9 3-methyltransferase: ubiG, J9260_17520.

Siroheme biosynthesis, glutamyl-tRNA => siroheme (module M00846, complete in this genome):
1) L-Glutamyl-tRNA(Glu) => (S)-4-Amino-5-oxopentanoate. Reaction R04109 (J9260_10475), as in step 2 of module M00121.
2) (S)-4-Amino-5-oxopentanoate => 5-Aminolevulinate. Reaction R02272 (hemL), as in step 3 of module M00121.
3) 5-Aminolevulinate => Porphobilinogen. Reaction R00036 (hemB), as in step 4 of module M00121.
4) Porphobilinogen => Hydroxymethylbilane. Reaction R00084 (hemC), as in step 5 of module M00121.
5) Hydroxymethylbilane => Uroporphyrinogen III. Reaction R03165 (J9260_15785), as in step 6 of module M00121.
6) Uroporphyrinogen III => Precorrin 2. 2 S-Adenosyl-L-methionine + Uroporphyrinogen III <=> 2 S-Adenosyl-L-homocysteine + Precorrin 2 (R03194, EC 2.1.1.107). Catalysed by uroporphyrin-III C-methyltransferase / precorrin-2 dehydrogenase / sirohydrochlorin ferrochelatase: cobA (J9260_02955); uroporphyrin-III C-methyltransferase: J9260_15790.
7) Precorrin 2 => Sirohydrochlorin. Precorrin 2 + NAD+ <=> Sirohydrochlorin + NADH + H+ (R03947, EC 1.3.1.76). Catalysed by uroporphyrin-III C-methyltransferase / precorrin-2 dehydrogenase / sirohydrochlorin ferrochelatase: cobA.
8) Sirohydrochlorin => Siroheme. Siroheme + 2 H+ <=> Fe2+ + Sirohydrochlorin (R02864, EC 4.99.1.4). Catalysed by uroporphyrin-III C-methyltransferase / precorrin-2 dehydrogenase / sirohydrochlorin ferrochelatase: cobA; sirohydrochlorin ferrochelatase: J9260_13095.

Pyrimidine ribonucleotide biosynthesis, UMP => UDP/UTP,CDP/CTP (module M00052, complete in this genome):
1) UMP <=> UDP. ATP + UMP <=> ADP + UDP (R00158, EC 2.7.4.22). Catalysed by uridylate kinase: J9260_09500.
2) UDP <=> UTP. ATP + UDP <=> ADP + UTP (R00156, EC 2.7.4.6). Catalysed by nucleoside-diphosphate kinase: ndk (J9260_08955).
3) UTP => CTP. ATP + UTP + Ammonia <=> ADP + Orthophosphate + CTP (R00571, EC 6.3.4.2). Catalysed by CTP synthase: J9260_05300. Alternatively: ATP + UTP + L-Glutamine + H2O <=> ADP + Orthophosphate + CTP + L-Glutamate (R00573, EC 6.3.4.2). Catalysed by CTP synthase: J9260_05300.
4) CTP <=> CDP. ATP + CDP <=> ADP + CTP (R00570, EC 2.7.4.6). Catalysed by nucleoside-diphosphate kinase: ndk.

NAD biosynthesis, aspartate => quinolinate => NAD (module M00115, complete in this genome):
1) L-Aspartate => Iminoaspartate. L-Aspartate + Oxygen <=> Iminoaspartate + Hydrogen peroxide (R00481, EC 1.4.3.16). Catalysed by L-aspartate oxidase: nadB (J9260_07680).
2) Iminoaspartate => Quinolinate. Quinolinate + 2 H2O + Orthophosphate <=> Iminoaspartate + Glycerone phosphate (R04292, EC 2.5.1.72). Catalysed by quinolinate synthase: nadA (J9260_14590).
3) Quinolinate => Nicotinate D-ribonucleotide. Nicotinate D-ribonucleotide + Diphosphate + CO2 <=> Quinolinate + 5-Phospho-alpha-D-ribose 1-diphosphate (R03348, EC 2.4.2.19). Catalysed by nicotinate-nucleotide pyrophosphorylase (carboxylating): J9260_01955.
4) Nicotinate D-ribonucleotide => Deamino-NAD+. ATP + Nicotinate D-ribonucleotide <=> Diphosphate + Deamino-NAD+ (R03005, EC 2.7.7.18). Catalysed by nicotinate-nucleotide adenylyltransferase: nadD (J9260_08405).
5) Deamino-NAD+ => NAD+. ATP + Deamino-NAD+ + L-Glutamine + H2O <=> AMP + Diphosphate + NAD+ + L-Glutamate (R00257, EC 6.3.5.1). Catalysed by NAD+ synthase (glutamine-hydrolysing): J9260_14265.

Coenzyme A biosynthesis, pantothenate => CoA (module M00120, complete in this genome):
1) Pantothenate => D-4'-Phosphopantothenate. ATP + Pantothenate <=> ADP + D-4'-Phosphopantothenate (R03018, EC 2.7.1.33). Catalysed by type III pantothenate kinase: J9260_02730.
2) D-4'-Phosphopantothenate => (R)-4'-Phosphopantothenoyl-L-cysteine. CTP + D-4'-Phosphopantothenate + L-Cysteine <=> CMP + Diphosphate + (R)-4'-Phosphopantothenoyl-L-cysteine (R04231, EC 6.3.2.5). Catalysed by phosphopantothenoylcysteine decarboxylase / phosphopantothenate---cysteine ligase: coaBC (J9260_07540).
3) (R)-4'-Phosphopantothenoyl-L-cysteine => Pantetheine 4'-phosphate. (R)-4'-Phosphopantothenoyl-L-cysteine <=> Pantetheine 4'-phosphate + CO2 (R03269, EC 4.1.1.36). Catalysed by phosphopantothenoylcysteine decarboxylase / phosphopantothenate---cysteine ligase: coaBC.
4) Pantetheine 4'-phosphate => Dephospho-CoA. ATP + Pantetheine 4'-phosphate <=> Diphosphate + Dephospho-CoA (R03035, EC 2.7.7.3). Catalysed by pantetheine-phosphate adenylyltransferase: coaD (J9260_13860).
5) Dephospho-CoA => CoA. ATP + Dephospho-CoA <=> ADP + CoA (R00130, EC 2.7.1.24). Catalysed by dephospho-CoA kinase: J9260_13540.

Biotin biosynthesis, pimeloyl-ACP/CoA => biotin (module M00123, complete in this genome):
1) Pimeloyl-[acyl-carrier protein] => 8-Amino-7-oxononanoate. Pimeloyl-[acyl-carrier protein] + L-Alanine <=> 8-Amino-7-oxononanoate + Acyl-carrier protein + CO2 (R10124, EC 2.3.1.47). Catalysed by 8-amino-7-oxononanoate synthase: bioF (J9260_16890).
2) New starting compound: Pimeloyl-CoA => 8-Amino-7-oxononanoate. Pimeloyl-CoA + L-Alanine <=> 8-Amino-7-oxononanoate + CoA + CO2 (R03210, EC 2.3.1.47). Catalysed by 8-amino-7-oxononanoate synthase: bioF.
3) 8-Amino-7-oxononanoate => 7,8-Diaminononanoate. S-Adenosyl-L-methionine + 8-Amino-7-oxononanoate <=> S-Adenosyl-4-methylthio-2-oxobutanoate + 7,8-Diaminononanoate (R03231, EC 2.6.1.62). Catalysed by adenosylmethionine---8-amino-7-oxononanoate aminotransferase: bioA (J9260_13035).
4) 7,8-Diaminononanoate => Dethiobiotin. ATP + 7,8-Diaminononanoate + CO2 <=> ADP + Orthophosphate + Dethiobiotin (R03182, EC 6.3.3.3). Catalysed by dethiobiotin synthetase: bioD (J9260_15185).
5) Dethiobiotin => Biotin. Dethiobiotin + Sulfur donor + 2 S-Adenosyl-L-methionine + 2 e- + 2 H+ <=> Biotin + 2 L-Methionine + 2 5'-Deoxyadenosine (R01078, EC 2.8.1.6). Catalysed by biotin synthase: bioB (J9260_06305), bioB (J9260_13570).

Molybdenum cofactor biosynthesis, GTP => molybdenum cofactor (module M00880, complete in this genome):
1) GTP => (8S)-3',8-Cyclo-7,8-dihydroguanosine 5'-triphosphate. GTP + S-Adenosyl-L-methionine + Reduced acceptor <=> (8S)-3',8-Cyclo-7,8-dihydroguanosine 5'-triphosphate + 5'-Deoxyadenosine + L-Methionine + Acceptor (R09394, EC 4.1.99.22). Catalysed by GTP 3',8-cyclase: moaA (J9260_05525), moaA (J9260_06285), moaA (J9260_09155).
2) (8S)-3',8-Cyclo-7,8-dihydroguanosine 5'-triphosphate => Precursor Z. (8S)-3',8-Cyclo-7,8-dihydroguanosine 5'-triphosphate + H2O <=> Precursor Z + Diphosphate (R11372, EC 4.6.1.17). Catalysed by cyclic pyranopterin monophosphate synthase: moaC (J9260_01490).
3) Precursor Z => Molybdopterin. Precursor Z + 2 Thiocarboxy-[sulfur-carrier protein] <=> Molybdopterin + 2 Sulfur-carrier protein (R09395, EC 2.8.1.12). Catalysed by molybdopterin synthase catalytic subunit: J9260_02175.
4) Molybdopterin => Adenylated molybdopterin. ATP + Molybdopterin <=> Diphosphate + Adenylated molybdopterin (R09726, EC 2.7.7.75). Catalysed by molybdopterin adenylyltransferase: mog (J9260_10525).
5) Adenylated molybdopterin => Molybdoenzyme molybdenum cofactor. Adenylated molybdopterin + Molybdate <=> Molybdoenzyme molybdenum cofactor + AMP + H2O (R09735, EC 2.10.1.1). Catalysed by molybdopterin molybdotransferase: J9260_04590, J9260_06280.

Adenine ribonucleotide biosynthesis, IMP => ADP,ATP (module M00049, complete in this genome):
1) IMP => N6-(1,2-Dicarboxyethyl)-AMP. GTP + IMP + L-Aspartate <=> GDP + Orthophosphate + N6-(1,2-Dicarboxyethyl)-AMP (R01135, EC 6.3.4.4). Catalysed by adenylosuccinate synthase: J9260_04505.
2) N6-(1,2-Dicarboxyethyl)-AMP => AMP. N6-(1,2-Dicarboxyethyl)-AMP <=> Fumarate + AMP (R01083, EC 4.3.2.2). Catalysed by adenylosuccinate lyase: purB (J9260_11395).
3) AMP => ADP. ATP + AMP <=> 2 ADP (R00127, EC 2.7.4.3). Catalysed by adenylate kinase: adk (J9260_16730).
4) ADP => ATP. ATP + NDP <=> ADP + Nucleoside triphosphate (R00331, EC 2.7.4.6). Catalysed by nucleoside-diphosphate kinase: ndk.

Lipoic acid biosynthesis, plants and bacteria, octanoyl-ACP => dihydrolipoyl-E2/H (module M00881, complete in this genome):
1) Octanoyl-[acp] => [Lipoyl-carrier protein E2]-N6-octanoyl-L-lysine. Octanoyl-[acp] + Lipoyl-carrier protein E2 <=> [Lipoyl-carrier protein E2]-N6-octanoyl-L-lysine + Acyl-carrier protein (R12427, EC 2.3.1.181). Catalysed by lipoyl(octanoyl) transferase: lipB (J9260_00160).
2) [Lipoyl-carrier protein E2]-N6-octanoyl-L-lysine => Enzyme N6-(dihydrolipoyl)lysine. [Lipoyl-carrier protein E2]-N6-octanoyl-L-lysine + [Fe-S] cluster scaffold protein carrying a [4Fe-4S]2+ cluster + 2 S-Adenosyl-L-methionine + 2 Reduced [2Fe-2S] ferredoxin + 8 H+ <=> Enzyme N6-(dihydrolipoyl)lysine + [Fe-S] cluster scaffold protein + 2 Hydrogen sulfide + 4 Fe2+ + 2 L-Methionine + 2 5'-Deoxyadenosine + 2 Oxidized [2Fe-2S] ferredoxin (R12423, EC 2.8.1.8). Catalysed by lipoyl synthase: lipA (J9260_16945).
3) From the substrate of step 1: Octanoyl-[acp] => [Glycine cleavage system H]-N6-octanoyl-L-lysine. Octanoyl-[acp] + Glycine cleavage system H <=> [Glycine cleavage system H]-N6-octanoyl-L-lysine + Acyl-carrier protein (R12428, EC 2.3.1.181). Catalysed by lipoyl(octanoyl) transferase: lipB.
4) [Glycine cleavage system H]-N6-octanoyl-L-lysine => Dihydrolipoylprotein. [Glycine cleavage system H]-N6-octanoyl-L-lysine + [Fe-S] cluster scaffold protein carrying a [4Fe-4S]2+ cluster + 2 S-Adenosyl-L-methionine + 2 Reduced [2Fe-2S] ferredoxin + 8 H+ <=> Dihydrolipoylprotein + [Fe-S] cluster scaffold protein + 2 Hydrogen sulfide + 4 Fe2+ + 2 L-Methionine + 2 5'-Deoxyadenosine + 2 Oxidized [2Fe-2S] ferredoxin (R12424, EC 2.8.1.8). Catalysed by lipoyl synthase: lipA.

Glutathione biosynthesis, glutamate => glutathione (module M00118, complete in this genome):
1) L-Glutamate => gamma-L-Glutamyl-L-cysteine. ATP + L-Glutamate + L-Cysteine <=> ADP + Orthophosphate + gamma-L-Glutamyl-L-cysteine (R00894, EC 6.3.2.2). Catalysed by glutamate---cysteine ligase: J9260_01915.
2) gamma-L-Glutamyl-L-cysteine => Glutathione. ATP + gamma-L-Glutamyl-L-cysteine + Glycine <=> ADP + Orthophosphate + Glutathione (R00497, EC 6.3.2.3). Catalysed by glutathione synthase: gshB (J9260_01530).

Ubiquinone biosynthesis, O2-independent, prokaryotes, chorismate (+ polyprenyl-PP) => ubiquinol (module M00989, partly present):
1) Chorismate <=> 4-Hydroxybenzoate. Reaction R01302 (J9260_13960), as in step 1 of module M00117.
2) 4-Hydroxybenzoate + all-trans-Polyprenyl diphosphate => 4-Hydroxy-3-polyprenylbenzoate. Reaction R05000 (ubiA), as in step 2 of module M00117.
3) 4-Hydroxy-3-polyprenylbenzoate => 2-Polyprenylphenol. Reaction R04985 (ubiD, J9260_02610), as in step 3 of module M00117.
4) 2-Polyprenylphenol => 2-Polyprenyl-6-hydroxyphenol. 2-Polyprenylphenol + Prephenate + Acceptor <=> 2-Polyprenyl-6-hydroxyphenol + Phenylpyruvate + CO2 + Reduced acceptor (R13439, EC 1.97.1.15). Catalysed by 2-(all-trans-polyprenyl)phenol 6-hydroxylase (prephenate) UbiU: J9260_06290; 2-(all-trans-polyprenyl)phenol 6-hydroxylase (prephenate) UbiV: J9260_06295.
